Escherichia_coli_str_K_12_substr_MG1655.mat&Lactobacillus_plantarum_JDM1.mat (Aruldoss-Immanuel/Community_model): Exchange/demand reaction (part 2 of 3)
Organism: Escherichia coli
1175 reactions and 215 genes.

- mucin-type O-glycan No 61 [unknownCompartment3] <=> mucin-type O-glycan No 61 [community]. mucin-type O-glycan No 61 exchange, encoded by exchange_reaction_org1.
- released mucin-type O-glycan No 61 [unknownCompartment3] <=> released mucin-type O-glycan No 61 [community]. released mucin-type O-glycan No 61 exchange, encoded by exchange_reaction_org1.
- mucin-type O-glycan No 64 [unknownCompartment3] <=> mucin-type O-glycan No 64 [community]. mucin-type O-glycan No 64 exchange, encoded by exchange_reaction_org1.
- released mucin-type O-glycan No 64 [unknownCompartment3] <=> released mucin-type O-glycan No 64 [community]. released mucin-type O-glycan No 64 exchange, encoded by exchange_reaction_org1.
- mucin-type O-glycan No 65 [unknownCompartment3] <=> mucin-type O-glycan No 65 [community]. mucin-type O-glycan No 65 exchange, encoded by exchange_reaction_org1.
- released mucin-type O-glycan No 65 [unknownCompartment3] <=> released mucin-type O-glycan No 65 [community]. released mucin-type O-glycan No 65 exchange, encoded by exchange_reaction_org1.
- mucin-type O-glycan No 66 [unknownCompartment3] <=> mucin-type O-glycan No 66 [community]. mucin-type O-glycan No 66 exchange, encoded by exchange_reaction_org1.
- released mucin-type O-glycan No 66 [unknownCompartment3] <=> released mucin-type O-glycan No 66 [community]. released mucin-type O-glycan No 66 exchange, encoded by exchange_reaction_org1.
- mucin-type O-glycan No 68 [unknownCompartment3] <=> mucin-type O-glycan No 68 [community]. mucin-type O-glycan No 68 exchange, encoded by exchange_reaction_org1.
- released mucin-type O-glycan No 68 [unknownCompartment3] <=> released mucin-type O-glycan No 68 [community]. released mucin-type O-glycan No 68 exchange, encoded by exchange_reaction_org1.
- mucin-type O-glycan No 69 [unknownCompartment3] <=> mucin-type O-glycan No 69 [community]. mucin-type O-glycan No 69 exchange, encoded by exchange_reaction_org1.
- released mucin-type O-glycan No 69 [unknownCompartment3] <=> released mucin-type O-glycan No 69 [community]. released mucin-type O-glycan No 69 exchange, encoded by exchange_reaction_org1.
- released mucin-type O-glycan No 6 [unknownCompartment3] <=> released mucin-type O-glycan No 6 [community]. released mucin-type O-glycan No 6 exchange, encoded by exchange_reaction_org1.
- mucin-type O-glycan No 70 [unknownCompartment3] <=> mucin-type O-glycan No 70 [community]. mucin-type O-glycan No 70 exchange, encoded by exchange_reaction_org1.
- released mucin-type O-glycan No 70 [unknownCompartment3] <=> released mucin-type O-glycan No 70 [community]. released mucin-type O-glycan No 70 exchange, encoded by exchange_reaction_org1.
- mucin-type O-glycan No 71 [unknownCompartment3] <=> mucin-type O-glycan No 71 [community]. mucin-type O-glycan No 71 exchange, encoded by exchange_reaction_org1.
- released mucin-type O-glycan No 71 [unknownCompartment3] <=> released mucin-type O-glycan No 71 [community]. released mucin-type O-glycan No 71 exchange, encoded by exchange_reaction_org1.
- mucin-type O-glycan No 72 [unknownCompartment3] <=> mucin-type O-glycan No 72 [community]. mucin-type O-glycan No 72 exchange, encoded by exchange_reaction_org1.
- released mucin-type O-glycan No 72 [unknownCompartment3] <=> released mucin-type O-glycan No 72 [community]. released mucin-type O-glycan No 72 exchange, encoded by exchange_reaction_org1.
- mucin-type O-glycan No 74 [unknownCompartment3] <=> mucin-type O-glycan No 74 [community]. mucin-type O-glycan No 74 exchange, encoded by exchange_reaction_org1.
- released mucin-type O-glycan No 74 [unknownCompartment3] <=> released mucin-type O-glycan No 74 [community]. released mucin-type O-glycan No 74 exchange, encoded by exchange_reaction_org1.
- mucin-type O-glycan No 75 [unknownCompartment3] <=> mucin-type O-glycan No 75 [community]. mucin-type O-glycan No 75 exchange, encoded by exchange_reaction_org1.
- released mucin-type O-glycan No 75 [unknownCompartment3] <=> released mucin-type O-glycan No 75 [community]. released mucin-type O-glycan No 75 exchange, encoded by exchange_reaction_org1.
- mucin-type O-glycan No 77 [unknownCompartment3] <=> mucin-type O-glycan No 77 [community]. mucin-type O-glycan No 77 exchange, encoded by exchange_reaction_org1.
- released mucin-type O-glycan No 77 [unknownCompartment3] <=> released mucin-type O-glycan No 77 [community]. released mucin-type O-glycan No 77 exchange, encoded by exchange_reaction_org1.
- mucin-type O-glycan No 78 [unknownCompartment3] <=> mucin-type O-glycan No 78 [community]. mucin-type O-glycan No 78 exchange, encoded by exchange_reaction_org1.
- released mucin-type O-glycan No 78 [unknownCompartment3] <=> released mucin-type O-glycan No 78 [community]. released mucin-type O-glycan No 78 exchange, encoded by exchange_reaction_org1.
- mucin-type O-glycan No 79 [unknownCompartment3] <=> mucin-type O-glycan No 79 [community]. mucin-type O-glycan No 79 exchange, encoded by exchange_reaction_org1.
- released mucin-type O-glycan No 79 [unknownCompartment3] <=> released mucin-type O-glycan No 79 [community]. released mucin-type O-glycan No 79 exchange, encoded by exchange_reaction_org1.
- mucin-type O-glycan No 80 [unknownCompartment3] <=> mucin-type O-glycan No 80 [community]. mucin-type O-glycan No 80 exchange, encoded by exchange_reaction_org1.
- released mucin-type O-glycan No 80 [unknownCompartment3] <=> released mucin-type O-glycan No 80 [community]. released mucin-type O-glycan No 80 exchange, encoded by exchange_reaction_org1.
- mucin-type O-glycan No 81 [unknownCompartment3] <=> mucin-type O-glycan No 81 [community]. mucin-type O-glycan No 81 exchange, encoded by exchange_reaction_org1.
- released mucin-type O-glycan No 81 [unknownCompartment3] <=> released mucin-type O-glycan No 81 [community]. released mucin-type O-glycan No 81 exchange, encoded by exchange_reaction_org1.
- mucin-type O-glycan No 82 [unknownCompartment3] <=> mucin-type O-glycan No 82 [community]. mucin-type O-glycan No 82 exchange, encoded by exchange_reaction_org1.
- released mucin-type O-glycan No 82 [unknownCompartment3] <=> released mucin-type O-glycan No 82 [community]. released mucin-type O-glycan No 82 exchange, encoded by exchange_reaction_org1.
- mucin-type O-glycan No 83 [unknownCompartment3] <=> mucin-type O-glycan No 83 [community]. mucin-type O-glycan No 83 exchange, encoded by exchange_reaction_org1.
- released mucin-type O-glycan No 83 [unknownCompartment3] <=> released mucin-type O-glycan No 83 [community]. released mucin-type O-glycan No 83 exchange, encoded by exchange_reaction_org1.
- mucin-type O-glycan No 84 [unknownCompartment3] <=> mucin-type O-glycan No 84 [community]. mucin-type O-glycan No 84 exchange, encoded by exchange_reaction_org1.
- released mucin-type O-glycan No 84 [unknownCompartment3] <=> released mucin-type O-glycan No 84 [community]. released mucin-type O-glycan No 84 exchange, encoded by exchange_reaction_org1.
- mucin-type O-glycan No 85 [unknownCompartment3] <=> mucin-type O-glycan No 85 [community]. mucin-type O-glycan No 85 exchange, encoded by exchange_reaction_org1.
- released mucin-type O-glycan No 85 [unknownCompartment3] <=> released mucin-type O-glycan No 85 [community]. released mucin-type O-glycan No 85 exchange, encoded by exchange_reaction_org1.
- mucin-type O-glycan No 90 [unknownCompartment3] <=> mucin-type O-glycan No 90 [community]. mucin-type O-glycan No 90 exchange, encoded by exchange_reaction_org1.
- released mucin-type O-glycan No 90 [unknownCompartment3] <=> released mucin-type O-glycan No 90 [community]. released mucin-type O-glycan No 90 exchange, encoded by exchange_reaction_org1.
- mucin-type O-glycan No 91 [unknownCompartment3] <=> mucin-type O-glycan No 91 [community]. mucin-type O-glycan No 91 exchange, encoded by exchange_reaction_org1.
- released mucin-type O-glycan No 91 [unknownCompartment3] <=> released mucin-type O-glycan No 91 [community]. released mucin-type O-glycan No 91 exchange, encoded by exchange_reaction_org1.
- mucin-type O-glycan No 92 [unknownCompartment3] <=> mucin-type O-glycan No 92 [community]. mucin-type O-glycan No 92 exchange, encoded by exchange_reaction_org1.
- released mucin-type O-glycan No 92 [unknownCompartment3] <=> released mucin-type O-glycan No 92 [community]. released mucin-type O-glycan No 92 exchange, encoded by exchange_reaction_org1.
- mucin-type O-glycan No 93 [unknownCompartment3] <=> mucin-type O-glycan No 93 [community]. mucin-type O-glycan No 93 exchange, encoded by exchange_reaction_org1.
- released mucin-type O-glycan No 93 [unknownCompartment3] <=> released mucin-type O-glycan No 93 [community]. released mucin-type O-glycan No 93 exchange, encoded by exchange_reaction_org1.
- mucin-type O-glycan No 94 [unknownCompartment3] <=> mucin-type O-glycan No 94 [community]. mucin-type O-glycan No 94 exchange, encoded by exchange_reaction_org1.
- released mucin-type O-glycan No 94 [unknownCompartment3] <=> released mucin-type O-glycan No 94 [community]. released mucin-type O-glycan No 94 exchange, encoded by exchange_reaction_org1.
- mucin-type O-glycan No 95 [unknownCompartment3] <=> mucin-type O-glycan No 95 [community]. mucin-type O-glycan No 95 exchange, encoded by exchange_reaction_org1.
- released mucin-type O-glycan No 95 [unknownCompartment3] <=> released mucin-type O-glycan No 95 [community]. released mucin-type O-glycan No 95 exchange, encoded by exchange_reaction_org1.
- mucin-type O-glycan No 96 [unknownCompartment3] <=> mucin-type O-glycan No 96 [community]. mucin-type O-glycan No 96 exchange, encoded by exchange_reaction_org1.
- released mucin-type O-glycan No 96 [unknownCompartment3] <=> released mucin-type O-glycan No 96 [community]. released mucin-type O-glycan No 96 exchange, encoded by exchange_reaction_org1.
- mucin-type O-glycan No 97 [unknownCompartment3] <=> mucin-type O-glycan No 97 [community]. mucin-type O-glycan No 97 exchange, encoded by exchange_reaction_org1.
- released mucin-type O-glycan No 97 [unknownCompartment3] <=> released mucin-type O-glycan No 97 [community]. released mucin-type O-glycan No 97 exchange, encoded by exchange_reaction_org1.
- mucin-type O-glycan No 98 [unknownCompartment3] <=> mucin-type O-glycan No 98 [community]. mucin-type O-glycan No 98 exchange, encoded by exchange_reaction_org1.
- released mucin-type O-glycan No 98 [unknownCompartment3] <=> released mucin-type O-glycan No 98 [community]. released mucin-type O-glycan No 98 exchange, encoded by exchange_reaction_org1.
- mucin-type O-glycan No 99 [unknownCompartment3] <=> mucin-type O-glycan No 99 [community]. mucin-type O-glycan No 99 exchange, encoded by exchange_reaction_org1.
- released mucin-type O-glycan No 99 [unknownCompartment3] <=> released mucin-type O-glycan No 99 [community]. released mucin-type O-glycan No 99 exchange, encoded by exchange_reaction_org1.
- T antigen (core 1) [unknownCompartment3] <=> T antigen (core 1) [community]. T antigen (core 1) exchange, encoded by exchange_reaction_org1.
- Tn antigen [unknownCompartment3] <=> Tn antigen [community]. Tn_antigen (mucin O-glycan) exchange, encoded by exchange_reaction_org1.
- acetate [unknownCompartment3] <=> acetate [community]. Acetate exchange, no gene assigned.
- acetate [unknownCompartment4] <=> acetate [community]. Acetate exchange, no gene assigned.
- acetoacetate [unknownCompartment3] <=> acetoacetate [community]. Acetoacetate exchange, no gene assigned.
- acetaldehyde [unknownCompartment3] <=> acetaldehyde [community]. Acetaldehyde exchange, no gene assigned.
- acetaldehyde [unknownCompartment4] <=> acetaldehyde [community]. Acetaldehyde exchange, no gene assigned.
- N-acetyl-D-galactosamine [unknownCompartment3] <=> N-acetyl-D-galactosamine [community]. N-acetylgalactosamine exchange, encoded by exchange_reaction_org1.
- N-acetyl-D-glucosamine [unknownCompartment3] <=> N-acetyl-D-glucosamine [community]. N-Acetyl-D-glucosamine exchange, encoded by exchange_reaction_org1.
- N-acetyl-D-glucosamine [unknownCompartment4] <=> N-acetyl-D-glucosamine [community]. N-Acetyl-D-glucosamine exchange, no gene assigned.
- N-acetylneuraminate [unknownCompartment3] <=> N-acetylneuraminate [community]. N-Acetylneuraminate exchange, encoded by exchange_reaction_org1.
- Alpha-2,6-N-acetylneuraminate-N-acetylgalactosamine [unknownCompartment3] <=> Alpha-2,6-N-acetylneuraminate-N-acetylgalactosamine [community]. Alpha-2,6-N-acetylneuraminate-N-acetylgalactosamine exchange, encoded by exchange_reaction_org1.
- Adenosine [unknownCompartment3] <=> Adenosine [community]. exchange reaction for Adenosine, no gene assigned.
- Adenosylcobalamin [unknownCompartment3] <=> Adenosylcobalamin [community]. Adenosylcobalamin exchange, no gene assigned.
- Beta-1,3-N-acetylglucosamine-N-acetylgalactosamine [unknownCompartment3] <=> Beta-1,3-N-acetylglucosamine-N-acetylgalactosamine [community]. Beta-1,3-N-acetylglucosamine-N-acetylgalactosamine exchange, encoded by exchange_reaction_org1.
- Beta-1,6-N-acetylglucosamine-N-acetylgalactosamine [unknownCompartment3] <=> Beta-1,6-N-acetylglucosamine-N-acetylgalactosamine [community]. Beta-1,6-N-acetylglucosamine-N-acetylgalactosamine exchange, encoded by exchange_reaction_org1.
- 2-Oxoglutarate [unknownCompartment3] <=> 2-Oxoglutarate [community]. 2-Oxoglutarate exchange, no gene assigned.
- 2-Oxoglutarate [unknownCompartment4] <=> 2-Oxoglutarate [community]. 2-Oxoglutarate exchange, no gene assigned.
- D-alanine [unknownCompartment3] <=> D-alanine [community]. D-Alanine exchange, no gene assigned.
- D-alanine [unknownCompartment4] <=> D-alanine [community]. D-Alanine exchange, no gene assigned.
- L-alanine [unknownCompartment3] <=> L-alanine [community]. exchange reaction for L-alanine, no gene assigned.
- L-alanine [unknownCompartment4] <=> L-alanine [community]. exchange reaction for L-alanine, no gene assigned.
- L-alanyl-L-aspartate [unknownCompartment3] <=> L-alanyl-L-aspartate [community]. L-alanyl-L-aspartate exchange, no gene assigned.
- L-alanyl-L-aspartate [unknownCompartment4] <=> L-alanyl-L-aspartate [community]. L-alanyl-L-aspartate exchange, no gene assigned.
- L-alanyl-L-glutamine [unknownCompartment3] <=> L-alanyl-L-glutamine [community]. L-alanyl-L-glutamine exchange, no gene assigned.
- L-alanyl-L-glutamine [unknownCompartment4] <=> L-alanyl-L-glutamine [community]. L-alanyl-L-glutamine exchange, no gene assigned.
- L-alanyl-L-glutamate [unknownCompartment3] <=> L-alanyl-L-glutamate [community]. L-alanyl-L-glutamate exchange, no gene assigned.
- L-alanyl-L-glutamate [unknownCompartment4] <=> L-alanyl-L-glutamate [community]. L-alanyl-L-glutamate exchange, no gene assigned.
- L-alanylglycine [unknownCompartment3] <=> L-alanylglycine [community]. L-alanylglycine exchange, no gene assigned.
- L-alanylglycine [unknownCompartment4] <=> L-alanylglycine [community]. L-alanylglycine exchange, no gene assigned.
- L-alanyl-L-histidine [unknownCompartment3] <=> L-alanyl-L-histidine [community]. L-alanyl-L-histidine exchange, no gene assigned.
- L-alanyl-L-histidine [unknownCompartment4] <=> L-alanyl-L-histidine [community]. L-alanyl-L-histidine exchange, no gene assigned.
- L-alanyl-L-leucine [unknownCompartment3] <=> L-alanyl-L-leucine [community]. L-alanyl-L-leucine exchange, no gene assigned.
- L-alanyl-L-leucine [unknownCompartment4] <=> L-alanyl-L-leucine [community]. L-alanyl-L-leucine exchange, no gene assigned.
- L-alanyl-L-threonine [unknownCompartment3] <=> L-alanyl-L-threonine [community]. L-alanyl-L-threonine exchange, no gene assigned.
- L-alanyl-L-threonine [unknownCompartment4] <=> L-alanyl-L-threonine [community]. L-alanyl-L-threonine exchange, no gene assigned.
- Allantoin [unknownCompartment3] <=> Allantoin [community]. Allantoin exchange, no gene assigned.
- Allantoin [unknownCompartment4] <=> Allantoin [community]. Allantoin exchange, no gene assigned.
- L-arabinose [unknownCompartment3] <=> L-arabinose [community]. L-Arabinose exchange, no gene assigned.
- L-arabinose [unknownCompartment4] <=> L-arabinose [community]. L-Arabinose exchange, no gene assigned.
- Arbutin [unknownCompartment3] <=> Arbutin [community]. Arbutin exchange, no gene assigned.
- Arbutin [unknownCompartment4] <=> Arbutin [community]. Arbutin exchange, no gene assigned.
- L-argininium(1+) [unknownCompartment3] <=> L-argininium(1+) [community]. L-Arginine exchange, no gene assigned.
- L-asparagine [unknownCompartment3] <=> L-asparagine [community]. exchange reaction for L-asparagine, no gene assigned.
- L-asparagine [unknownCompartment4] <=> L-asparagine [community]. exchange reaction for L-asparagine, no gene assigned.
- arsenite [unknownCompartment3] <=> arsenite [community]. arsenite exchange, no gene assigned.
- arsenate [unknownCompartment3] <=> arsenate [community]. Arsenate exchange, no gene assigned.
- L-aspartate(1-) [unknownCompartment3] <=> L-aspartate(1-) [community]. L-Aspartate exchange, no gene assigned.
- L-aspartate(1-) [unknownCompartment4] <=> L-aspartate(1-) [community]. L-Aspartate exchange, no gene assigned.
- Biotin [unknownCompartment3] <=> Biotin [community]. Biotin exchange, no gene assigned.
- Biotin [unknownCompartment4] <=> Biotin [community]. Biotin exchange, no gene assigned.
- butyrate [unknownCompartment3] <=> butyrate [community]. Butyrate (n-C4:0) exchange, no gene assigned.
- butanesulfonate [unknownCompartment3] <=> butanesulfonate [community]. butanesulfonate exchange, no gene assigned.
- calcium(2+) [unknownCompartment3] <=> calcium(2+) [community]. Calcium exchange, no gene assigned.
- calcium(2+) [unknownCompartment4] <=> calcium(2+) [community]. Calcium exchange, no gene assigned.
- Cob(I)alamin [unknownCompartment3] <=> Cob(I)alamin [community]. Cob(I)alamin exchange, no gene assigned.
- Cob(II)alamin [unknownCompartment3] <=> Cob(II)alamin [community]. Cob(II)alamin exchange, no gene assigned.
- Cadmium [unknownCompartment3] <=> Cadmium [community]. Cadmium exchange, no gene assigned.
- Cadmium [unknownCompartment4] <=> Cadmium [community]. Cadmium exchange, no gene assigned.
- L-cysteinylglycine [unknownCompartment3] <=> L-cysteinylglycine [community]. Cys-Gly exchange, no gene assigned.
- L-cysteinylglycine [unknownCompartment4] <=> L-cysteinylglycine [community]. Cys-Gly exchange, no gene assigned.
- Choline [unknownCompartment3] <=> Choline [community]. exchange reaction for Choline, no gene assigned.
- Choline [unknownCompartment4] <=> Choline [community]. exchange reaction for Choline, no gene assigned.
- Cholate [unknownCompartment3] <=> Cholate [community]. exchange reaction for cholate, no gene assigned.
- Cholate [unknownCompartment4] <=> Cholate [community]. exchange reaction for cholate, no gene assigned.
- trans-Cinnamate [unknownCompartment3] <=> trans-Cinnamate [community]. trans-Cinnamate exchange, no gene assigned.
- Citrate [unknownCompartment3] <=> Citrate [community]. Citrate exchange, no gene assigned.
- Citrate [unknownCompartment4] <=> Citrate [community]. Citrate exchange, no gene assigned.
- Chloride [unknownCompartment3] <=> Chloride [community]. exchange reaction for Chloride, no gene assigned.
- Chloride [unknownCompartment4] <=> Chloride [community]. exchange reaction for Chloride, no gene assigned.
- CO2 [unknownCompartment3] <=> CO2 [community]. CO2 exchange, no gene assigned.
- Co2+ [unknownCompartment3] <=> Co2+ [community]. Co2+ exchange, no gene assigned.
- Co2+ [unknownCompartment4] <=> Co2+ [community]. Co2+ exchange, no gene assigned.
- Core 2 [unknownCompartment3] <=> Core 2 [community]. Core2 (mucin O-glycan) exchange, encoded by exchange_reaction_org1.
- released Core 2 [unknownCompartment3] <=> released Core 2 [community]. released Core 2 exchange, encoded by exchange_reaction_org1.
- Core 3 [unknownCompartment3] <=> Core 3 [community]. Core3 (mucin O-glycan) exchange, encoded by exchange_reaction_org1.
- Core 6 [unknownCompartment3] <=> Core 6 [community]. Core6 (mucin O-glycan) exchange, encoded by exchange_reaction_org1.
- Core 8 [unknownCompartment3] <=> Core 8 [community]. Core 8 exchange, encoded by exchange_reaction_org1.
- L-Carnitine [unknownCompartment3] <=> L-Carnitine [community]. exchange reaction for L-Carnitine, no gene assigned.
- L-Carnitine [unknownCompartment4] <=> L-Carnitine [community]. exchange reaction for L-Carnitine, no gene assigned.
- cytosine [unknownCompartment3] <=> cytosine [community]. Cytosine exchange, no gene assigned.
- cytosine [unknownCompartment4] <=> cytosine [community]. Cytosine exchange, no gene assigned.
- crotonobetaine [unknownCompartment3] <=> crotonobetaine [community]. Crotonobetaine exchange, no gene assigned.
- Cu2+ [unknownCompartment3] <=> Cu2+ [community]. Cu2+ exchange, no gene assigned.
- Cu2+ [unknownCompartment4] <=> Cu2+ [community]. Cu2+ exchange, no gene assigned.
- Cyanate [unknownCompartment3] <=> Cyanate [community]. Cyanate exchange, no gene assigned.
- L-cysteine [unknownCompartment3] <=> L-cysteine [community]. exchange reaction for L-cysteine, no gene assigned.
- L-cysteine [unknownCompartment4] <=> L-cysteine [community]. exchange reaction for L-cysteine, no gene assigned.
- Cytidine [unknownCompartment3] <=> Cytidine [community]. exchange reaction for Cytidine, no gene assigned.
- 2-deoxyadenosine [unknownCompartment3] <=> 2-deoxyadenosine [community]. exchange reaction for 2-deoxyadenosine, no gene assigned.
- Deoxycytidine [unknownCompartment3] <=> Deoxycytidine [community]. exchange reaction for Deoxycytidine, no gene assigned.
- laurate [unknownCompartment3] <=> laurate [community]. laurate exchange, no gene assigned.
- laurate [unknownCompartment4] <=> laurate [community]. laurate exchange, no gene assigned.
- Deoxyguanosine [unknownCompartment3] <=> Deoxyguanosine [community]. exchange reaction for Deoxyguanosine, no gene assigned.
- 2,3-dihydroxicinnamic acid [unknownCompartment3] <=> 2,3-dihydroxicinnamic acid [community]. 2,3-dihydroxicinnamic acid exchange, no gene assigned.
- 3-(2,3-Dihydroxyphenyl)propanoate [unknownCompartment3] <=> 3-(2,3-Dihydroxyphenyl)propanoate [community]. 3-(2,3-Dihydroxyphenyl)propanoate exchange, no gene assigned.
- Deoxyinosine [unknownCompartment3] <=> Deoxyinosine [community]. exchange reaction for Deoxyinosine, no gene assigned.
- Dimethyl sulfide [unknownCompartment3] <=> Dimethyl sulfide [community]. Dimethyl sulfide exchange, no gene assigned.
- Dimethyl sulfoxide [unknownCompartment3] <=> Dimethyl sulfoxide [community]. Dimethyl sulfoxide exchange, no gene assigned.
- 2-deoxy-D-ribose [unknownCompartment3] <=> 2-deoxy-D-ribose [community]. Deoxyribose exchange, no gene assigned.
- 2-deoxy-D-ribose [unknownCompartment4] <=> 2-deoxy-D-ribose [community]. Deoxyribose exchange, no gene assigned.
- Deoxyuridine [unknownCompartment3] <=> Deoxyuridine [community]. exchange reaction for Deoxyuridine, no gene assigned.
- etha [unknownCompartment3] <=> etha [community]. Ethanolamine exchange, no gene assigned.
- ethanesulfonate [unknownCompartment3] <=> ethanesulfonate [community]. ethanesulfonate exchange, no gene assigned.
- ethanol [unknownCompartment3] <=> ethanol [community]. Ethanol exchange, no gene assigned.
- ethanol [unknownCompartment4] <=> ethanol [community]. Ethanol exchange, no gene assigned.
- F1alpha [unknownCompartment3] <=> F1alpha [community]. F1alpha (mucin O-glycan) exchange, encoded by exchange_reaction_org1.
- released F1alpha antigen [unknownCompartment3] <=> released F1alpha antigen [community]. released F1alpha antigen exchange, encoded by exchange_reaction_org1.
- Fe2+ [unknownCompartment3] <=> Fe2+ [community]. EX_fe2(u), no gene assigned.
- Fe2+ [unknownCompartment4] <=> Fe2+ [community]. EX_fe2(u), no gene assigned.
- Fe3+ [unknownCompartment3] <=> Fe3+ [community]. Fe3+ exchange, no gene assigned.
- Fe3+ [unknownCompartment4] <=> Fe3+ [community]. Fe3+ exchange, no gene assigned.
- Ferrichrome [unknownCompartment3] <=> Ferrichrome [community]. Ferrichrome exchange, no gene assigned.
- Formate [unknownCompartment3] <=> Formate [community]. Formate exchange, no gene assigned.
- Formate [unknownCompartment4] <=> Formate [community]. Formate exchange, no gene assigned.
- D-Fructose [unknownCompartment3] <=> D-Fructose [community]. exchange reaction for D-Fructose, no gene assigned.
- D-Fructose [unknownCompartment4] <=> D-Fructose [community]. exchange reaction for D-Fructose, no gene assigned.
- L-Fucose 1-phosphate [unknownCompartment3] <=> L-Fucose 1-phosphate [community]. L-Fucose 1-phosphate exchange, no gene assigned.
- L-fucose [unknownCompartment3] <=> L-fucose [community]. L-Fucose exchange, encoded by exchange_reaction_org1.
- Fumarate [unknownCompartment3] <=> Fumarate [community]. exchange reaction for fumarate, no gene assigned.
- D-Glucose 6-phosphate [unknownCompartment3] <=> D-Glucose 6-phosphate [community]. D-Glucose 6-phosphate exchange, no gene assigned.
- D-Galactose [unknownCompartment3] <=> D-Galactose [community]. exchange reaction for D-Galactose, encoded by exchange_reaction_org1.
- D-Galactose [unknownCompartment4] <=> D-Galactose [community]. exchange reaction for D-Galactose, no gene assigned.
- Alpha-1,3-Galactose-N-acetylgalactosamine [unknownCompartment3] <=> Alpha-1,3-Galactose-N-acetylgalactosamine [community]. Alpha-1,3-Galactose-N-acetylgalactosamine exchange, encoded by exchange_reaction_org1.
- Beta-1,3-Galactose-N-acetylgalactosamine [unknownCompartment3] <=> Beta-1,3-Galactose-N-acetylgalactosamine [community]. Beta-1,3-Galactose-N-acetylgalactosamine exchange, encoded by exchange_reaction_org1.
- D-Galactarate [unknownCompartment3] <=> D-Galactarate [community]. D-Galactarate exchange, no gene assigned.
- D-Galactonate [unknownCompartment3] <=> D-Galactonate [community]. D-Galactonate exchange, no gene assigned.
- galactitol [unknownCompartment3] <=> galactitol [community]. Galactitol exchange, no gene assigned.
- galactitol [unknownCompartment4] <=> galactitol [community]. Galactitol exchange, no gene assigned.
- D-Galacturonate [unknownCompartment3] <=> D-Galacturonate [community]. D-Galacturonate exchange, no gene assigned.
- gamma-butyrobetaine [unknownCompartment3] <=> gamma-butyrobetaine [community]. gamma-butyrobetaine exchange, no gene assigned.
- glycolaldehyde [unknownCompartment3] <=> glycolaldehyde [community]. Glycolaldehyde exchange, no gene assigned.
- glycolaldehyde [unknownCompartment4] <=> glycolaldehyde [community]. Glycolaldehyde exchange, no gene assigned.
- D-glucose [unknownCompartment3] => D-glucose [community]. D-Glucose exchange, no gene assigned.
- D-gluconate [unknownCompartment3] <=> D-gluconate [community]. D-Gluconate exchange, no gene assigned.
- D-gluconate [unknownCompartment4] <=> D-gluconate [community]. D-Gluconate exchange, no gene assigned.
- D-glucarate(2-) [unknownCompartment3] <=> D-glucarate(2-) [community]. D-Glucarate exchange, no gene assigned.
- D-glucuronate [unknownCompartment3] <=> D-glucuronate [community]. D-glucuronate exchange, no gene assigned.
- L-glutamine [unknownCompartment3] <=> L-glutamine [community]. exchange reaction for L-glutamine, no gene assigned.
- L-glutamine [unknownCompartment4] <=> L-glutamine [community]. exchange reaction for L-glutamine, no gene assigned.
- L-glutamate(1-) [unknownCompartment3] <=> L-glutamate(1-) [community]. L-Glutamate exchange, no gene assigned.
- L-glutamate(1-) [unknownCompartment4] <=> L-glutamate(1-) [community]. L-Glutamate exchange, no gene assigned.
- Glycine [unknownCompartment3] <=> Glycine [community]. exchange reaction for Glycine, no gene assigned.
- Glycine [unknownCompartment4] <=> Glycine [community]. exchange reaction for Glycine, no gene assigned.
- Glycyl-L-asparagine [unknownCompartment3] <=> Glycyl-L-asparagine [community]. Glycyl-L-asparagine exchange, no gene assigned.
- Glycyl-L-asparagine [unknownCompartment4] <=> Glycyl-L-asparagine [community]. Glycyl-L-asparagine exchange, no gene assigned.
- Glycyl-L-aspartate [unknownCompartment3] <=> Glycyl-L-aspartate [community]. Glycyl-L-aspartate exchange, no gene assigned.
- Glycyl-L-aspartate [unknownCompartment4] <=> Glycyl-L-aspartate [community]. Glycyl-L-aspartate exchange, no gene assigned.
- glycine betaine [unknownCompartment3] <=> glycine betaine [community]. Glycine betaine exchange, no gene assigned.
- glycine betaine [unknownCompartment4] <=> glycine betaine [community]. Glycine betaine exchange, no gene assigned.
- Glycerol [unknownCompartment3] <=> Glycerol [community]. Glycerol exchange, no gene assigned.
- Glycerol [unknownCompartment4] <=> Glycerol [community]. Glycerol exchange, no gene assigned.
- Glycerol 3-phosphate [unknownCompartment3] <=> Glycerol 3-phosphate [community]. Ex_glyc3p[e], no gene assigned.
- Glycerol 3-phosphate [unknownCompartment4] <=> Glycerol 3-phosphate [community]. Ex_glyc3p[e], no gene assigned.
- glycolate [unknownCompartment3] <=> glycolate [community]. Glycolate exchange, no gene assigned.
- Gly-Cys [unknownCompartment3] <=> Gly-Cys [community]. Gly-Cys exchange reaction, no gene assigned.
- Gly-Cys [unknownCompartment4] <=> Gly-Cys [community]. Gly-Cys exchange reaction, no gene assigned.
- Glycyl-L-glutamine [unknownCompartment3] <=> Glycyl-L-glutamine [community]. Glycyl-L-glutamine exchange, no gene assigned.
- Glycyl-L-glutamine [unknownCompartment4] <=> Glycyl-L-glutamine [community]. Glycyl-L-glutamine exchange, no gene assigned.
- Glycyl-L-glutamate [unknownCompartment3] <=> Glycyl-L-glutamate [community]. Glycyl-L-glutamate exchange, no gene assigned.
- Glycyl-L-glutamate [unknownCompartment4] <=> Glycyl-L-glutamate [community]. Glycyl-L-glutamate exchange, no gene assigned.
- Glycylleucine [unknownCompartment3] <=> Glycylleucine [community]. Glycylleucine exchange, no gene assigned.
- Glycylleucine [unknownCompartment4] <=> Glycylleucine [community]. Glycylleucine exchange, no gene assigned.
- Glycyl-L-methionine [unknownCompartment3] <=> Glycyl-L-methionine [community]. Glycyl-L-methionine exchange, no gene assigned.
- Glycyl-L-methionine [unknownCompartment4] <=> Glycyl-L-methionine [community]. Glycyl-L-methionine exchange, no gene assigned.
- Glycylphenylalanine [unknownCompartment3] <=> Glycylphenylalanine [community]. exchange reaction for glycylphenylalaine, no gene assigned.
- Glycylphenylalanine [unknownCompartment4] <=> Glycylphenylalanine [community]. exchange reaction for glycylphenylalaine, no gene assigned.
- Glycylproline [unknownCompartment3] <=> Glycylproline [community]. Glycylproline exchange, no gene assigned.
- Glycylproline [unknownCompartment4] <=> Glycylproline [community]. Glycylproline exchange, no gene assigned.
- Glycyl-L-tyrosine [unknownCompartment3] <=> Glycyl-L-tyrosine [community]. Glycyl-L-tyrosine exchange, no gene assigned.
- Glycyl-L-tyrosine [unknownCompartment4] <=> Glycyl-L-tyrosine [community]. Glycyl-L-tyrosine exchange, no gene assigned.
- Guanosine [unknownCompartment3] <=> Guanosine [community]. exchange reaction for Guanosine, no gene assigned.
- H+ [unknownCompartment3] <=> H+ [community]. exchange reaction for proton, encoded by exchange_reaction_org1.
- Hydrogen [unknownCompartment3] <=> Hydrogen [community]. H2 exchange, no gene assigned.
- H2O [unknownCompartment3] <=> H2O [community]. H2O exchange, encoded by exchange_reaction_org1.
- Hydrogen sulfide [unknownCompartment3] <=> Hydrogen sulfide [community]. Hydrogen sulfide exchange, no gene assigned.
- Hexadecanoate (n-C16:0) [unknownCompartment3] <=> Hexadecanoate (n-C16:0) [community]. Hexadecanoate (n-C16:0) exchange, no gene assigned.
- Hexadecanoate (n-C16:0) [unknownCompartment4] <=> Hexadecanoate (n-C16:0) [community]. Hexadecanoate (n-C16:0) exchange, no gene assigned.
- hexanesulfonate [unknownCompartment3] <=> hexanesulfonate [community]. Hexanesulfonate exchange, no gene assigned.
- Hg2+ [unknownCompartment3] <=> Hg2+ [community]. Hg2+ exchange, no gene assigned.
- Hg2+ [unknownCompartment4] <=> Hg2+ [community]. Hg2+ exchange, no gene assigned.
- L-histidine [unknownCompartment3] <=> L-histidine [community]. exchange reaction for L-histidine, no gene assigned.
- L-histidine [unknownCompartment4] <=> L-histidine [community]. exchange reaction for L-histidine, no gene assigned.
- Hypoxanthine [unknownCompartment3] <=> Hypoxanthine [community]. Hypoxanthine exchange, no gene assigned.
- Hypoxanthine [unknownCompartment4] <=> Hypoxanthine [community]. Hypoxanthine exchange, no gene assigned.
- L-Idonate [unknownCompartment3] <=> L-Idonate [community]. L-Idonate exchange, no gene assigned.
- L-isoleucine [unknownCompartment3] <=> L-isoleucine [community]. L-Isoleucine exchange, no gene assigned.
- L-isoleucine [unknownCompartment4] <=> L-isoleucine [community]. L-Isoleucine exchange, no gene assigned.
- Indole [unknownCompartment3] <=> Indole [community]. Indole exchange, no gene assigned.
- Inosine [unknownCompartment3] <=> Inosine [community]. Inosine exchange, no gene assigned.
- Isethionic acid [unknownCompartment3] <=> Isethionic acid [community]. Isethionic acid exchange, no gene assigned.
- potassium [unknownCompartment3] <=> potassium [community]. K+ exchange, no gene assigned.
- potassium [unknownCompartment4] <=> potassium [community]. K+ exchange, no gene assigned.
- (R)-lactate [unknownCompartment3] <=> (R)-lactate [community]. D-lactate exchange, no gene assigned.
- (R)-lactate [unknownCompartment4] <=> (R)-lactate [community]. D-lactate exchange, no gene assigned.
- (S)-lactate [unknownCompartment3] <=> (S)-lactate [community]. L-Lactate exchange, encoded by exchange_reaction_org1.
- (S)-lactate [unknownCompartment4] <=> (S)-lactate [community]. L-Lactate exchange, no gene assigned.
- Lactose [unknownCompartment3] <=> Lactose [community]. Lactose exchange, no gene assigned.
- Lactose [unknownCompartment4] <=> Lactose [community]. Lactose exchange, no gene assigned.
- L-leucine [unknownCompartment3] <=> L-leucine [community]. L-Leucine exchange, no gene assigned.
- L-leucine [unknownCompartment4] <=> L-leucine [community]. L-Leucine exchange, no gene assigned.
- L-lysinium(1+) [unknownCompartment3] <=> L-lysinium(1+) [community]. L-Lysine exchange, no gene assigned.
- L-lysinium(1+) [unknownCompartment4] <=> L-lysinium(1+) [community]. L-Lysine exchange, no gene assigned.
- (S)-malate(2-) [unknownCompartment3] <=> (S)-malate(2-) [community]. Exchange of L-malate, no gene assigned.
- (S)-malate(2-) [unknownCompartment4] <=> (S)-malate(2-) [community]. Exchange of L-malate, no gene assigned.
- Maltose [unknownCompartment3] <=> Maltose [community]. Maltose exchange, no gene assigned.
- Maltose [unknownCompartment4] <=> Maltose [community]. Maltose exchange, no gene assigned.
- Maltohexaose [unknownCompartment3] <=> Maltohexaose [community]. Maltohexaose exchange, no gene assigned.
- Maltohexaose [unknownCompartment4] <=> Maltohexaose [community]. Maltohexaose exchange, no gene assigned.
- maltotriose [unknownCompartment3] <=> maltotriose [community]. Maltotriose exchange, no gene assigned.
- maltotriose [unknownCompartment4] <=> maltotriose [community]. Maltotriose exchange, no gene assigned.
- D-Mannose [unknownCompartment3] <=> D-Mannose [community]. exchange reaction for D-Mannose, no gene assigned.
- D-Mannose [unknownCompartment4] <=> D-Mannose [community]. exchange reaction for D-Mannose, no gene assigned.
- D-Mannose 6-phosphate [unknownCompartment3] <=> D-Mannose 6-phosphate [community]. D-Mannose 6-phosphate exchange, no gene assigned.
- mannotriose (beta-1,4) [unknownCompartment3] <=> mannotriose (beta-1,4) [community]. Mannotriose exchange, no gene assigned.
- mannotriose (beta-1,4) [unknownCompartment4] <=> mannotriose (beta-1,4) [community]. Mannotriose exchange, no gene assigned.
- Melibiose [unknownCompartment3] <=> Melibiose [community]. Melibiose exchange, no gene assigned.
- Melibiose [unknownCompartment4] <=> Melibiose [community]. Melibiose exchange, no gene assigned.
- D-Methionine [unknownCompartment3] <=> D-Methionine [community]. D-Methionine exchange, no gene assigned.
- D-Methionine [unknownCompartment4] <=> D-Methionine [community]. D-Methionine exchange, no gene assigned.
- L-methionine [unknownCompartment3] <=> L-methionine [community]. L-Methionine exchange, no gene assigned.
- L-methionine [unknownCompartment4] <=> L-methionine [community]. L-Methionine exchange, no gene assigned.
- L-methionyl-L-alanine [unknownCompartment3] <=> L-methionyl-L-alanine [community]. L-methionyl-L-alanine exchange, no gene assigned.
- L-methionyl-L-alanine [unknownCompartment4] <=> L-methionyl-L-alanine [community]. L-methionyl-L-alanine exchange, no gene assigned.
- L-methionine-R-sulfoxide [unknownCompartment3] <=> L-methionine-R-sulfoxide [community]. L-methionine-R-sulfoxide exchange, no gene assigned.
- L-methionine-R-sulfoxide [unknownCompartment4] <=> L-methionine-R-sulfoxide [community]. L-methionine-R-sulfoxide exchange, no gene assigned.
- L-Methionine Sulfoxide [unknownCompartment3] <=> L-Methionine Sulfoxide [community]. L-Methionine S-oxide exchange, no gene assigned.
- L-Methionine Sulfoxide [unknownCompartment4] <=> L-Methionine Sulfoxide [community]. L-Methionine S-oxide exchange, no gene assigned.
- magnesium [unknownCompartment3] <=> magnesium [community]. Mg exchange, no gene assigned.
- magnesium [unknownCompartment4] <=> magnesium [community]. Mg exchange, no gene assigned.
- Mn2+ [unknownCompartment3] <=> Mn2+ [community]. Mn2+ exchange, no gene assigned.
- Mn2+ [unknownCompartment4] <=> Mn2+ [community]. Mn2+ exchange, no gene assigned.
- D-Mannitol [unknownCompartment3] <=> D-Mannitol [community]. D-Mannitol exchange, no gene assigned.
- D-Mannitol [unknownCompartment4] <=> D-Mannitol [community]. D-Mannitol exchange, no gene assigned.
- 3-(n-Morpholino)Propanesulfonic Acid [unknownCompartment3] <=> 3-(n-Morpholino)Propanesulfonic Acid [community]. 3-(n-Morpholino)Propanesulfonic Acid exchange, no gene assigned.
- methanesulfonate [unknownCompartment3] <=> methanesulfonate [community]. methanesulfonate exchange, no gene assigned.